Purine catabolism in Helicobacter pylori UM007
Subsystem of AGORA2 Helicobacter pylori UM007, a genome-scale metabolic model of Helicobacter pylori UM007, version 2.01. It holds 10 reactions and 13 genes.
Reactions are grouped by the subsystem they have in other AGORA2 strains.

reaction | equation | compartment | EC | gene rule | PMID
5HISAH: 5-Hydroxyisourate amidohydrolase | 5-Hydroxyisourate + H2O <=> 5-Hydroxy-2-oxo-4-ureido-2,5-dihydro-1H-imidazole-5-carboxylate + H+ | cytoplasm | - | H266_RS0100470 or WP_024115296.1 or WP_024116256.1 or H266_RS0107525 | -
PNSDOPRT: Purine nucleoside:orthophosphate ribosyltransferase | Nebularine + phosphate <=> Purine + alpha-D-Ribose 1-phosphate | cytoplasm | - | WP_000725394.1 or WP_024116135.1 or WP_024115655.1 | -
PUNP3: Purine-Nucleoside Phosphorylase (Guanosine) | Guanosine + phosphate <=> Guanine + alpha-D-Ribose 1-phosphate | cytoplasm | 2.4.2.1, 2.4.2.15 | H266_RS0103135 or WP_024115655.1 or WP_024116135.1 or WP_000725394.1 or WP_024115818.1 | -
PUNP4: Purine-Nucleoside Phosphorylase (Deoxyguanosine) | Deoxyguanosine + phosphate <=> 2-Deoxy-D-ribose 1-phosphate + Guanine | cytoplasm | 2.4.2.1, 2.4.2.4 | H266_RS0103135 or WP_024115655.1 or WP_024116135.1 or WP_000725394.1 | -
PUNP2: Purine-Nucleoside Phosphorylase (Deoxyadenosine) | 2-deoxyadenosine + phosphate <=> 2-Deoxy-D-ribose 1-phosphate + Adenine | cytoplasm | 2.4.2.1 | H266_RS0103135 or WP_024115655.1 or WP_000725394.1 or WP_024116135.1 | -
PUNP6: Purine-Nucleoside Phosphorylase (Deoxyinosine) | Deoxyinosine + phosphate <=> 2-Deoxy-D-ribose 1-phosphate + Hypoxanthine | cytoplasm | 2.4.2.1, 2.4.2.4 | H266_RS0103135 or WP_024115655.1 or WP_000725394.1 or WP_024116135.1 | -
PUNP5: Purine-Nucleoside Phosphorylase (Inosine) | Inosine + phosphate <=> Hypoxanthine + alpha-D-Ribose 1-phosphate | cytoplasm | 2.4.2.1, 2.4.2.15 | H266_RS0103135 or WP_024116135.1 or WP_000725394.1 or WP_024115655.1 or WP_024115818.1 | -
UICH: 5-Ureido-4-imidazole carboxylate hydrolase | 5-Ureido-4-imidazole carboxylate + H2O + 2 H+ <=> 4-Amino-5-imidazolecarboxylic acid + CO2 + Ammonium | cytoplasm | - | H266_RS0106370 or WP_024115737.1 or H266_RS0103805 | -
URDGLYAH: Ureidoglycine aminohydrolase | H2O + Ureidoglycine <=> Ammonium + (-)-Ureidoglycolate | cytoplasm | 3.5.3.26 | WP_024115737.1 or H266_RS0106370 or H266_RS0103805 | -
XPPTr: Xanthine phosphoribosyltransferase, reversible | Diphosphate + Xanthosine 5-phosphate <=> 5-Phospho-alpha-D-ribose 1-diphosphate + Xanthine | cytoplasm | 2.4.2.22, 2.4.2.8 | H266_RS0102980 | -

Genes: H266_RS0100470, WP_024115296.1, WP_024116256.1, H266_RS0107525, WP_000725394.1, WP_024116135.1, WP_024115655.1, H266_RS0103135, WP_024115818.1, H266_RS0106370, WP_024115737.1, H266_RS0103805, H266_RS0102980